Fatty acid biosynthesis (unsaturated) in Homo sapiens
Subsystem of MALME_3M (SysBioChalmers/EnzymeConstrained_humanModels), a genome-scale metabolic model of Homo sapiens. It holds 32 reactions and 11 genes.

1. HMR_2305, EC 2.3.1.199
   H+ + malonyl-CoA + oleoyl-CoA => 3-oxo-11-cis-eicosenoyl-CoA + CO2 + CoA  (cytosol)
   Genes: ELOVL5 or ELOVL1 or ELOVL4 or ELOVL6 or ELOVL2
   Evidence: PMID 10970790

2. HMR_2307, EC 1.1.1.330
   3-oxo-11-cis-eicosenoyl-CoA + H+ + NADPH => 3(S)-hydroxy-11-cis-eicosenoyl-CoA + NADP+  (cytosol)
   Genes: HSD17B12
   Evidence: PMID 10970790

3. HMR_2309, EC 4.2.1.134
   3(S)-hydroxy-11-cis-eicosenoyl-CoA => H2O + trans,cis-2,11-eicosadienoyl-CoA  (cytosol)
   Genes: HACD3 or HIGD2A or HACD1 or HACD2
   Evidence: PMID 10970790

4. HMR_2311, EC 1.3.1.93
   H+ + NADPH + trans,cis-2,11-eicosadienoyl-CoA => (11Z)-eicosenoyl-CoA + NADP+  (cytosol)
   Genes: TECR
   Evidence: PMID 10970790

5. HMR_2315, EC 2.3.1.199
   (11Z)-eicosenoyl-CoA + H+ + malonyl-CoA => 3-oxo-13cis-docosenoyl-CoA + CO2 + CoA  (cytosol)
   Genes: ELOVL5 or ELOVL1 or ELOVL4 or ELOVL6 or ELOVL2
   Evidence: PMID 10970790

6. HMR_2317, EC 1.1.1.330
   3-oxo-13cis-docosenoyl-CoA + H+ + NADPH => 3(S)-hydroxy-13-cis-docosenoyl-CoA + NADP+  (cytosol)
   Genes: HSD17B12
   Evidence: PMID 10970790

7. HMR_2319, EC 4.2.1.134
   3(S)-hydroxy-13-cis-docosenoyl-CoA => H2O + trans,cis-2,13-docosadienoyl-CoA  (cytosol)
   Genes: HACD3 or HIGD2A or HACD1 or HACD2
   Evidence: PMID 10970790

8. HMR_2321, EC 1.3.1.93
   H+ + NADPH + trans,cis-2,13-docosadienoyl-CoA => (13Z)-docosenoyl-CoA + NADP+  (cytosol)
   Genes: TECR
   Evidence: PMID 10970790

9. HMR_2324, EC 2.3.1.199
   (13Z)-docosenoyl-CoA + H+ + malonyl-CoA => 3-oxo-cis-15-tetracosaenoyl-CoA + CO2 + CoA  (cytosol)
   Genes: ELOVL5 or ELOVL1 or ELOVL4 or ELOVL6 or ELOVL2
   Evidence: PMID 10970790

10. HMR_2326, EC 1.1.1.330
   3-oxo-cis-15-tetracosaenoyl-CoA + H+ + NADPH => 3(S)-hydroxy-cis-15-tetracosaenoyl-CoA + NADP+  (cytosol)
   Genes: HSD17B12
   Evidence: PMID 10970790

11. HMR_2328, EC 4.2.1.134
   3(S)-hydroxy-cis-15-tetracosaenoyl-CoA => H2O + trans,cis-2,15-tetracosadienoyl-CoA  (cytosol)
   Genes: HACD3 or HIGD2A or HACD1 or HACD2
   Evidence: PMID 10970790

12. HMR_2330, EC 1.3.1.93
   H+ + NADPH + trans,cis-2,15-tetracosadienoyl-CoA => (15Z)-tetracosenoyl-CoA + NADP+  (cytosol)
   Genes: TECR
   Evidence: PMID 10970790

13. Very-Long-Chain 3-Oxoacyl Coenzyme A Synthase (HMR_2332), EC 2.3.1.199
   (15Z)-tetracosenoyl-CoA + H+ + malonyl-CoA => 3-oxo-hexacosenoyl-CoA + CO2 + CoA  (cytosol)
   Genes: ELOVL5 or ELOVL1 or ELOVL4 or ELOVL6 or ELOVL2
   Evidence: PMID 10970790

14. Very-Long-Chain 3-Oxoacyl Coenzyme A Reductase (HMR_2334), EC 1.1.1.330
   3-oxo-hexacosenoyl-CoA + H+ + NADPH => 3(S)-hydroxy-hexacosenoyl-CoA + NADP+  (cytosol)
   Genes: HSD17B12
   Evidence: PMID 10970790

15. Very-Long-Chain (3R)-3-Hydroxyacyl Coenzyme A Dehydratase (HMR_2336), EC 4.2.1.134
   3(S)-hydroxy-hexacosenoyl-CoA => H2O + trans,cis-2,17-hexacosadienoyl-CoA  (cytosol)
   Genes: HACD3 or HIGD2A or HACD1 or HACD2
   Evidence: PMID 10970790

16. Very-Long-Chain Enoyl Coenzyme A Reductase (HMR_2338), EC 1.3.1.93
   H+ + NADPH + trans,cis-2,17-hexacosadienoyl-CoA => hexacosenoyl-CoA + NADP+  (cytosol)
   Genes: TECR
   Evidence: PMID 10970790

17. Very-Long-Chain 3-Oxoacyl Coenzyme A Synthase (HMR_2342), EC 2.3.1.199
   cis-vaccenoyl-CoA + H+ + malonyl-CoA => 3-oxo-13-cis-eicosenoyl-CoA + CO2 + CoA  (cytosol)
   Genes: ELOVL5 or ELOVL1 or ELOVL4 or ELOVL6 or ELOVL2
   Evidence: PMID 10970790

18. Very-Long-Chain 3-Oxoacyl Coenzyme A Reductase (HMR_2343), EC 1.1.1.330
   3-oxo-13-cis-eicosenoyl-CoA + H+ + NADPH => 3(S)-hydroxy-13-cis-eicosenoyl-CoA + NADP+  (cytosol)
   Genes: HSD17B12
   Evidence: PMID 10970790

19. Very-Long-Chain (3R)-3-Hydroxyacyl Coenzyme A Dehydratase (HMR_2344), EC 4.2.1.134
   3(S)-hydroxy-13-cis-eicosenoyl-CoA => H2O + trans,cis-2,13-eicosadienoyl-CoA  (cytosol)
   Genes: HACD3 or HIGD2A or HACD1 or HACD2
   Evidence: PMID 10970790

20. Very-Long-Chain Enoyl Coenzyme A Reductase (HMR_2345), EC 1.3.1.93
   H+ + NADPH + trans,cis-2,13-eicosadienoyl-CoA => (13Z)-eicosenoyl-CoA + NADP+  (cytosol)
   Genes: TECR
   Evidence: PMID 10970790

21. Very-Long-Chain 3-Oxoacyl Coenzyme A Synthase (HMR_2347), EC 2.3.1.199
   (7Z)-octadecenoyl-CoA + H+ + malonyl-CoA => 3-oxo-9-cis-eicosenoyl-CoA + CO2 + CoA  (cytosol)
   Genes: ELOVL5 or ELOVL1 or ELOVL4 or ELOVL6 or ELOVL2
   Evidence: PMID 10970790

22. Very-Long-Chain 3-Oxoacyl Coenzyme A Reductase (HMR_2348), EC 1.1.1.330
   3-oxo-9-cis-eicosenoyl-CoA + H+ + NADPH => 3(S)-hydroxy-9-cis-eicosenoyl-CoA + NADP+  (cytosol)
   Genes: HSD17B12
   Evidence: PMID 10970790

23. Very-Long-Chain (3R)-3-Hydroxyacyl Coenzyme A Dehydratase (HMR_2349), EC 4.2.1.134
   3(S)-hydroxy-9-cis-eicosenoyl-CoA => H2O + trans,cis-2,9-eicosadienoyl-CoA  (cytosol)
   Genes: HACD3 or HIGD2A or HACD1 or HACD2
   Evidence: PMID 10970790

24. Very-Long-Chain Enoyl Coenzyme A Reductase (HMR_2350), EC 1.3.1.93
   H+ + NADPH + trans,cis-2,9-eicosadienoyl-CoA => 9-eicosenoyl-CoA + NADP+  (cytosol)
   Genes: TECR
   Evidence: PMID 10970790

25. Very-Long-Chain 3-Oxoacyl Coenzyme A Synthase (HMR_2353), EC 2.3.1.199
   9-eicosenoyl-CoA + H+ + malonyl-CoA => 3-oxo-11cis-docosenoyl-CoA + CO2 + CoA  (cytosol)
   Genes: ELOVL5 or ELOVL1 or ELOVL4 or ELOVL6 or ELOVL2
   Evidence: PMID 10970790

26. Very-Long-Chain 3-Oxoacyl Coenzyme A Reductase (HMR_2354), EC 1.1.1.330
   3-oxo-11cis-docosenoyl-CoA + H+ + NADPH => 3(S)-hydroxy-11-cis-docosenoyl-CoA + NADP+  (cytosol)
   Genes: HSD17B12
   Evidence: PMID 10970790

27. Very-Long-Chain (3R)-3-Hydroxyacyl Coenzyme A Dehydratase (HMR_2355), EC 4.2.1.134
   3(S)-hydroxy-11-cis-docosenoyl-CoA => H2O + trans,cis-2,11-docosadienoyl-CoA  (cytosol)
   Genes: HACD3 or HIGD2A or HACD1 or HACD2
   Evidence: PMID 10970790

28. Very-Long-Chain Enoyl Coenzyme A Reductase (HMR_2356), EC 1.3.1.93
   H+ + NADPH + trans,cis-2,11-docosadienoyl-CoA => (11Z)-docosenoyl-CoA + NADP+  (cytosol)
   Genes: TECR
   Evidence: PMID 10970790

29. Very-Long-Chain 3-Oxoacyl Coenzyme A Synthase (HMR_2361), EC 2.3.1.199
   (6Z,9Z)-octadecadienoyl-CoA + H+ + malonyl-CoA => 3-oxo-eicosadienoyl-CoA + CO2 + CoA  (cytosol)
   Genes: ELOVL5 or ELOVL1 or ELOVL4 or ELOVL6 or ELOVL2
   Evidence: PMID 10970790

30. Very-Long-Chain 3-Oxoacyl Coenzyme A Reductase (HMR_2362), EC 1.1.1.330
   3-oxo-eicosadienoyl-CoA + H+ + NADPH => 3(S)-hydroxy-3-oxo-eicosadienoyl-CoA + NADP+  (cytosol)
   Genes: HSD17B12
   Evidence: PMID 10970790

31. Very-Long-Chain (3R)-3-Hydroxyacyl Coenzyme A Dehydratase (HMR_2363), EC 4.2.1.134
   3(S)-hydroxy-3-oxo-eicosadienoyl-CoA => H2O + trans,cis-2,8,11-eicosatrienoyl-CoA  (cytosol)
   Genes: HACD3 or HIGD2A or HACD1 or HACD2
   Evidence: PMID 10970790

32. Very-Long-Chain Enoyl Coenzyme A Reductase (HMR_2364), EC 1.3.1.93
   H+ + NADPH + trans,cis-2,8,11-eicosatrienoyl-CoA => (8Z,11Z)-eicosadienoyl-CoA + NADP+  (cytosol)
   Genes: TECR
   Evidence: PMID 10970790

Genes: ELOVL5, ELOVL1, ELOVL4, ELOVL6, ELOVL2, HSD17B12, HACD3, HIGD2A, HACD1, HACD2, TECR